De Novo Triacylglycerol Biosynthesis TG(22:0/22:0/10:0) (SMP0104727, PW105768)

Organism: Rattus norvegicus
Category: Metabolic

Summary:
A triglyceride (TG, triacylglycerol, TAG, or triacylglyceride) is an ester derived from glycerol and three fatty acids. Triglycerides are the main constituents of body fat in humans and other animals, as well as vegetable fat. They are also present in the blood to enable the bidirectional transference of adipose fat and blood glucose from the liver, and are a major component of human skin oils (Wikipedia). De novo biosynthesis of triglycerides is also known as the phosphatidic acid pathway, and it is mainly associated with the liver and adipose tissue. All membrane-localized enzymes are coloured dark green in the image. First, dihydroxyacetone phosphate (or glycerone phosphate) from glycolysis is used by the cytosolic enzyme glycerol-3-phosphate dehydrogenase [NAD(+)] to synthesize sn-glycerol 3-phosphate. Second, the mitochondrial outer membrane enzyme glycerol-3-phosphate acyltransferase esterifies an acyl-group to the sn-1 position of sn-glycerol 3-phosphate to form 1-acyl-sn-glycerol 3-phosphate (lysophosphatidic acid or LPA). The next three steps are localized to the endoplasmic reticulum membrane. The enzyme 1-acyl-sn-glycerol-3-phosphate acyltransferase converts LPA into phosphatidic acid (1,2-diacyl-sn-glycerol 3-phosphate) by esterifying an acyl-group to the sn-2 position of the glycerol backbone. Next, magnesium-dependent phosphatidate phosphatase catalyzes the conversion of phosphatidic acid into diacylglycerol. Last, the enzyme diacylglycerol O-acyltransferase synthesizes triacylglycerol from diacylglycerol and a fatty acyl-CoA.

Proteins:
Glycerol-3-phosphate dehydrogenase [NAD(+)] (Gpd1l, D3ZAP9); Glycerol-3-phosphate acyltransferase 2, mitochondrial (Gpat2, D3ZI76); 1-acylglycerol-3-phosphate O-acyltransferase 1; Lipin 2; Diacylglycerol O-acyltransferase 1 (Dgat1, Q9ERM3)

Metabolites:
Coenzyme A; DG(22:0/22:0/0:0); Decanoyl-CoA; Dihydroxyacetone phosphate; Docosanoyl-CoA; Glycerol 3-phosphate; Hydrogen Ion; LPA(22:0/0:0); NAD; NADH; PA(22:0/22:0); Phosphate; TG(22:0/22:0/10:0); Water

Steps:
1. NADH + Dihydroxyacetone phosphate + Hydrogen Ion => NAD + Glycerol 3-phosphate; enzyme: Glycerol-3-phosphate dehydrogenase [NAD(+)], cytoplasmic (Gpd1l)
2. Docosanoyl-CoA + Glycerol 3-phosphate => Coenzyme A + LPA(22:0/0:0); enzyme: Glycerol-3-phosphate acyltransferase 2, mitochondrial (Gpat2)
3. Transport: LPA(22:0/0:0) [Mitochondrial Outer Membrane] => LPA(22:0/0:0) [Endoplasmic Reticulum Membrane]
4. Docosanoyl-CoA + LPA(22:0/0:0) => Coenzyme A + PA(22:0/22:0); enzyme: 1-acylglycerol-3-phosphate O-acyltransferase 1
5. PA(22:0/22:0) + Water => DG(22:0/22:0/0:0) + Phosphate; enzyme: Lipin 2
6. DG(22:0/22:0/0:0) + Decanoyl-CoA => Coenzyme A + TG(22:0/22:0/10:0); enzyme: Diacylglycerol O-acyltransferase (Dgat1)

Linked pathways:
Glycolysis via Dihydroxyacetone phosphate